Sphingolipid metabolism in Lactobacillus paracasei LC2W
Subsystem of AGORA2 Lactobacillus paracasei LC2W, a genome-scale metabolic model of Lactobacillus paracasei LC2W, version 2.01. It holds 6 reactions and 8 genes.
Reactions are grouped by the subsystem they have in other AGORA2 strains.

- N-Acetyl-D-galactosaminyl-1,4-beta-N-acetylneuraminyl-2,3-alpha-D- galactosyl-1,4-beta-D-glucosylceramide + H2O ⇌ N-acetylneuraminate + GA2 in the cytoplasm. N-Acetyl-D-galactosaminyl-(N-acetylneuraminyl)-D-galactosyl-D-glucosylceramide Hydrolase, encoded by LC2W_RS03780 or LC2W_RS13565 or LC2W_RS02540 or WP_003593085.1.
- beta-D-Galactosyl-1,4-beta-D-glucosylceramide + N-acetylneuraminate ⇌ alpha-N-acetylneuraminosyl-(2->3)-beta-D-galactosyl-(1->4)-beta-D-glucosylceramide(1-) + H2O in the cytoplasm. (N-Acetylneuraminyl)-D-galactosyl-D-glucosylceramide hydrolase, encoded by WP_003593085.1 or LC2W_RS02540 or LC2W_RS03780 or LC2W_RS13565.
- beta-D-Galactosyl-1,4-beta-D-glucosylceramide + H2O ⇌ D-Galactose + D-glucosyl-N-acylsphingosine in the cytoplasm. beta-D-Galactosyl-1,4-beta-D-glucosylceramide galactohydrolase, encoded by LC2W_RS01445 or WP_012490885.1.
- beta-D-Galactosyl-1,4-beta-D-glucosylceramide + H2O ⇌ beta D-Galactose + D-glucosyl-N-acylsphingosine in the cytoplasm. beta-D-Galactosyl-1,4-beta-D-glucosylceramide galactohydrolase, encoded by WP_012490885.1 or LC2W_RS01445.
- H2O + sphingomyelin betaine → choline phosphate(1-) + N-acylsphingosine + H+ in the cytoplasm. Sphingomyelin Phosphodiesterase (EC 3.1.4.12), encoded by LC2W_RS07435 or WP_003602188.1.
- N-acetylneuraminosyl-D-galactosyl-N-acetyl-D-galactosaminyl-(N-acetylneuraminosyl)-D-galactosyl-D-glucosylceramide dianion + H2O → N-acetylneuraminate + ganglioside GM1 in the cytoplasm. Sialidase, Cytosol (Neu2), encoded by LC2W_RS03780 or LC2W_RS13565 or WP_003593085.1 or LC2W_RS02540.

Genes: LC2W_RS03780, LC2W_RS13565, LC2W_RS02540, WP_003593085.1, LC2W_RS01445, WP_012490885.1, LC2W_RS07435, WP_003602188.1